iCTH725 (maranasgroup/iCTH669): Tyrosine, Tryptophan, and Phenylalanine Metabolism
Organism: an organism or community that the file does not name
13 reactions and 20 genes.
The model file names no subsystems; reactions are grouped by the subsystem or pathway that their identifiers have in BiGG, VMH, KEGG or MetaCyc, so a group may be only a fragment of its pathway.

reaction | equation | compartment | EC | gene rule | PMID
Phenylalanine transaminase | 2 Oxoglutarate c + L Phenylalanine c <-> L Glutamate c + Phenylpyruvate_c | cytosol | 2.6.1.1, 2.6.1.5, 2.6.1.9, 2.6.1.57 | CLO1313_RS07420_CDS_1 or CLO1313_RS09395_CDS_1 or CLO1313_RS01930_CDS_1 or CLO1313_RS08370_CDS_1 or CLO1313_RS02140_CDS_1 or CLO1313_RS08165_CDS_1 | -
Tyrosine transaminase | 2 Oxoglutarate c + L Tyrosine c <-> p hydroxyphenylpyruvate c + L Glutamate c | cytosol | 2.6.1.1, 2.6.1.5, 2.6.1.9, 2.6.1.57 | CLO1313_RS07420_CDS_1 or CLO1313_RS09395_CDS_1 or CLO1313_RS01930_CDS_1 or CLO1313_RS08370_CDS_1 or CLO1313_RS02140_CDS_1 or CLO1313_RS08165_CDS_1 | -
Anthranilate synthase | Chorismate_c + L Glutamine c -> Anthranilate_c + L Glutamate c + H plus c + Pyruvate_c | cytosol | 4.1.3.27 | CLO1313_RS06820_CDS_1 | -
Anthranilate phosphoribosyltransferase | Anthranilate_c + PRPP_c -> H plus c + PPi_c + N 5 phosphoribosyl anthranilate c | cytosol | 2.4.2.18 | CLO1313_RS06825_CDS_1 | -
Prephenate dehydratase | H plus c + Prephenate_c -> CO2_c + H2O_c + Phenylpyruvate_c | cytosol | 4.2.1.51, 4.2.1.91 | CLO1313_RS14905_CDS_1 | -
Quinate dehydrogenase | 5 Dehydroquinate c + H plus c + NADH_c -> NAD_c + Quinate_c | cytosol | 1.1.1.24, 1.1.1.282 | CLO1313_RS06920_CDS_1 | -
Prephenate dehydrogenase | NAD_c + Prephenate_c -> p hydroxyphenylpyruvate c + CO2_c + NADH_c | cytosol | 1.3.1.12 | CLO1313_RS12510_CDS_1 | -
Indole-3-glycerol-phosphate synthase | 1 2 carboxyphenylamino 1 deoxyribulose 5 phosphate c + H plus c -> Indoleglycerol phosphate c + CO2_c + H2O_c | cytosol | 4.1.1.48 | CLO1313_RS06830_CDS_1 | -
Tryptophan synthase (indoleglycerol phosphate) | Indoleglycerol phosphate c -> Glyceraldehyde3 phosphate c + indol_c | cytosol | 4.1.2.8, 4.2.1.20 | CLO1313_RS04305_CDS_1 or CLO1313_RS04300_CDS_1 or CLO1313_RS05330_CDS_1 | -
Tryptophan synthase (indole) | indol_c + L Serine c -> H2O_c + L Tryptophan c | cytosol | 4.2.1.20 | CLO1313_RS04305_CDS_1 or CLO1313_RS04300_CDS_1 or CLO1313_RS05330_CDS_1 | -
Chorismate mutase | Chorismate_c -> Prephenate_c | cytosol | 5.4.99.5 | CLO1313_RS07640_CDS_1 or CLO1313_RS04470_CDS_1 | -
3-dehydroquinate synthase | DAHP_c -> 5 Dehydroquinate c + Phosphate_c | cytosol | 4.2.3.4 | CLO1313_RS07260_CDS_1 | -
3-phosphoshikimate 1-carboxyvinyltransferase | Phosphoenolpyruvate_c + 3 phosphoshikimate c -> 5 O 1 Carboxyvinyl 3 phosphoshikimate c + Phosphate_c | cytosol | 2.5.1.19 | CLO1313_RS03255_CDS_1 or CLO1313_RS12515_CDS_1 | -

Genes: CLO1313_RS04305_CDS_1, CLO1313_RS04300_CDS_1, CLO1313_RS05330_CDS_1, CLO1313_RS07420_CDS_1, CLO1313_RS09395_CDS_1, CLO1313_RS01930_CDS_1, CLO1313_RS08370_CDS_1, CLO1313_RS02140_CDS_1, CLO1313_RS08165_CDS_1, CLO1313_RS06820_CDS_1, CLO1313_RS06825_CDS_1, CLO1313_RS14905_CDS_1, CLO1313_RS07640_CDS_1, CLO1313_RS04470_CDS_1, CLO1313_RS12510_CDS_1, CLO1313_RS06920_CDS_1, CLO1313_RS07260_CDS_1, CLO1313_RS03255_CDS_1, CLO1313_RS12515_CDS_1, CLO1313_RS06830_CDS_1